Pyrimidine synthesis in Salmonella enterica subsp enterica serovar Agona str SH10GFN094
Subsystem of AGORA2 Salmonella enterica subsp enterica serovar Agona str SH10GFN094, a genome-scale metabolic model of Salmonella enterica subsp enterica serovar Agona str SH10GFN094, version 2.01. It holds 23 reactions and 21 genes.

reaction | equation | compartment | EC | gene rule | PMID
CBPS: Carbamoyl-Phosphate Synthase (Glutamine-Hydrolysing) | 2 ATP + L-glutamine + H2O + Bicarbonate -> 2 ADP + Carbamoyl phosphate + L-glutamate + 2 H+ + phosphate | cytosol | 6.3.5.5 | 1262654.4.2680_1.peg or 1262654.4.2681_4.peg | -
ASPCT: aspartate carbamoyltransferase | L-aspartate + Carbamoyl phosphate -> N-Carbamoyl-L-aspartate + H+ + phosphate | cytosol | 2.1.3.2 | 1262654.4.1070_5.peg | -
DHORTS: Dihydroorotase | (S)-dihydroorotate + H2O <-> N-Carbamoyl-L-aspartate + H+ | cytosol | 3.5.2.3 | 1262654.4.3365_6.peg | -
CTPS2: CTP Synthase (Glutamine) | ATP + L-glutamine + H2O + UTP -> ADP + CTP + L-glutamate + 2 H+ + phosphate | cytosol | 6.3.4.2 | 1262654.4.2240_19.peg | -
DHORD2: dihydoorotic acid dehydrogenase (quinone8) | (S)-dihydroorotate + Ubiquinone-8 -> Orotate + Ubiquinol-8 | cytosol | 1.3.5.2 | 1262654.4.114_12.peg | -
OROTPT: Orotidine-5-phosphate pyrophosphate phosphoribosyltransferase | Orotate + 5-Phospho-alpha-D-ribose 1-diphosphate -> Orotidine 5-phosphate + Diphosphate | cytosol | 2.4.2.10 | 1262654.4.2864_13.peg | -
OMPDC: Orotidine-5-Phosphate Decarboxylase | H+ + Orotidine 5-phosphate -> CO2 + UMP | cytosol | 4.1.1.23 | 1262654.4.3942_14.peg | -
DHORD5: dihydroorotic acid (menaquinone-8) | (S)-dihydroorotate + Menaquinone 8 -> Menaquinol 8 + Orotate | cytosol | 1.3.5.2 | 1262654.4.114_12.peg | -
URIK1: Uridine Kinase (ATP:Uridine) | ATP + Uridine -> ADP + H+ + UMP | cytosol | 2.7.1.213, 2.7.1.48 | F515_RS27120 or WP_000132082.1 or (WP_000806795.1 or F515_RS34580) | -
URIK10: cytidine kinase (dCTP:Cytidine) | Cytidine + dCTP -> CMP + dCDP + H+ | cytosol | 2.7.1.48 | F515_RS27120 or (WP_000806795.1 or F515_RS34580) | -
URIK11: cytidine kinase (dUTP:Cytidine) | Cytidine + dUTP -> CMP + dUDP + H+ | cytosol | 2.7.1.48 | F515_RS27120 or (F515_RS34580 or WP_000806795.1) | -
URIK12: cytidine kinase (dATP:Cytidine) | Cytidine + dATP -> CMP + dADP + H+ | cytosol | 2.7.1.48 | F515_RS27120 or (F515_RS34580 or WP_000806795.1) | -
URIK13: cytidine kinase (dGTP:Cytidine) | Cytidine + dGTP -> CMP + dGDP + H+ | cytosol | 2.7.1.48 | F515_RS27120 or (F515_RS34580 or WP_000806795.1) | -
URIK14: cytidine kinase (dTTP:Cytidine) | Cytidine + dTTP -> CMP + dTDP + H+ | cytosol | 2.7.1.48 | F515_RS27120 or (F515_RS34580 or WP_000806795.1) | -
URIK2: uridine kinase (GTP:Uridine) | GTP + Uridine -> GDP + H+ + UMP | cytosol | 2.7.1.48 | F515_RS27120 or WP_000132082.1 or (WP_000806795.1 or F515_RS34580) | -
URIK3: uridine kinase (ITP:Uridine) | ITP(3-) + Uridine -> H+ + IDP(3-) + UMP | cytosol | 2.7.1.48 | F515_RS27120 or WP_000132082.1 or (F515_RS34580 or WP_000806795.1) | -
URIK4: uridine kinase (UTP:Uridine) | Uridine + UTP -> H+ + UDP + UMP | cytosol | 2.7.1.48 | F515_RS27120 or (WP_000806795.1 or F515_RS34580) | -
URIK5: uridine kinase (dCTP:Uridine) | dCTP + Uridine -> dCDP + H+ + UMP | cytosol | 2.7.1.48 | F515_RS27120 or (F515_RS34580 or WP_000806795.1) | -
URIK6: uridine kinase (dUTP:Uridine) | dUTP + Uridine -> dUDP + H+ + UMP | cytosol | 2.7.1.48 | F515_RS27120 or (WP_000806795.1 or F515_RS34580) | -
URIK7: uridine kinase (dATP:Uridine) | dATP + Uridine -> dADP + H+ + UMP | cytosol | 2.7.1.48 | F515_RS27120 or (F515_RS34580 or WP_000806795.1) | -
URIK8: uridine kinase (dGTP:Uridine) | dGTP + Uridine -> dGDP + H+ + UMP | cytosol | 2.7.1.48 | F515_RS27120 or (WP_000806795.1 or F515_RS34580) | -
URIK9: uridine kinase (dTTP:Uridine) | dTTP + Uridine -> dTDP + H+ + UMP | cytosol | 2.7.1.48 | F515_RS27120 or (F515_RS34580 or WP_000806795.1) | -
YUMPS: yUMP synthetase | alpha-D-Ribose 5-phosphate + uracil <-> H2O + Pseudouridine 5-phosphate | cytosol | 4.2.1.70 | (F515_RS45725 and F515_RS39335) or (F515_RS40460 and (F515_RS28570 or WP_000079130.1) and F515_RS36640 and F515_RS42875 and F515_RS40205 and F515_RS27650) | -

Genes: 1262654.4.1070_5.peg, 1262654.4.2680_1.peg, 1262654.4.2681_4.peg, 1262654.4.2240_19.peg, 1262654.4.114_12.peg, 1262654.4.3365_6.peg, 1262654.4.3942_14.peg, 1262654.4.2864_13.peg, F515_RS27120, WP_000132082.1, WP_000806795.1, F515_RS34580, F515_RS45725, F515_RS39335, F515_RS40460, F515_RS28570, WP_000079130.1, F515_RS36640, F515_RS42875, F515_RS40205, F515_RS27650